The Consensus Genome-Scale Metabolic Model of Yeast (hongzhonglu/digital_cell_course): Glycerolipid metabolism
Organism: Saccharomyces cerevisiae S288C
142 reactions and 22 genes.

- D-glyceraldehyde + H+ + NADPH → glycerol + NADP(+) in the cytoplasm. alcohol dehydrogenase (glycerol, NADP) (EC 1.1.1.-, 1.1.1.21), encoded by YPR1 [YDR368W] or GRE3 [YHR104W]. PMID 12210903.
- ATP + glycerone → ADP + dihydroxyacetone phosphate + H+ in the cytoplasm. dihydroxyacetone kinase (EC 2.7.1.28, 2.7.1.29), encoded by DAK2 [YFL053W] or DAK1 [YML070W].
- glycerol 3-phosphate + H2O → glycerol + phosphate in the cytoplasm. glycerol-3-phosphatase (EC 3.1.3.21), encoded by GPP2 [YER062C] or GPP1 [YIL053W].
- 2 H+ + palmitoyl-CoA + glycerol 3-phosphate → CoA + 1-acyl-sn-glycerol 3-phosphate (16:0) in the endoplasmic reticulum membrane. glycerol-3-phosphate acyltransferase (16:0), ER membrane (EC 2.3.1.15, 2.3.1.42), encoded by SCT1 [YBL011W] or GPT2 [YKR067W]. PMID 22345606. model.S(1281,1000) curated (PR #222)
- palmitoleoyl-CoA(4-) + 1-acyl-sn-glycerol 3-phosphate (16:0) → CoA + phosphatidate (1-16:0, 2-16:1) in the endoplasmic reticulum membrane. 1-acyl-sn-glycerol-3-phosphate acyltransferase (1-16:0, 2-16:1), ER membrane (EC 2.3.1.23, 2.3.1.51), encoded by ALE1 [YOR175C]. PMID 22345606.
- H2O + phosphatidate (1-16:0, 2-16:1) → 2 H+ + phosphate + diglyceride (1-16:0, 2-16:1) in the endoplasmic reticulum membrane. PA phosphatase (1-16:0, 2-16:1), ER membrane (EC 3.1.3.4), encoded by PAH1 [YMR165C]. PMID 22345606. model.S(1281,1036) curated (PR #222)
- oleoyl-CoA + 1-acyl-sn-glycerol 3-phosphate (16:0) → CoA + phosphatidate (1-16:0, 2-18:1) in the endoplasmic reticulum membrane. 1-acyl-sn-glycerol-3-phosphate acyltransferase (1-16:0, 2-18:1), ER membrane (EC 2.3.1.23, 2.3.1.51), encoded by SLC1 [YDL052C] or ALE1 [YOR175C]. PMID 22345606.
- H2O + phosphatidate (1-16:0, 2-18:1) → 2 H+ + phosphate + diglyceride (1-16:0, 2-18:1) in the endoplasmic reticulum membrane. PA phosphatase (1-16:0, 2-18:1), ER membrane (EC 3.1.3.4), encoded by PAH1 [YMR165C]. PMID 22345606. model.S(1281,1037) curated (PR #222)
- 2 H+ + palmitoleoyl-CoA(4-) + glycerol 3-phosphate → CoA + 1-acyl-sn-glycerol 3-phosphate (16:1) in the endoplasmic reticulum membrane. glycerol-3-phosphate acyltransferase (16:1), ER membrane (EC 2.3.1.15, 2.3.1.42), encoded by SCT1 [YBL011W] or GPT2 [YKR067W]. PMID 22345606. model.S(1281,1001) curated (PR #222)
- palmitoleoyl-CoA(4-) + 1-acyl-sn-glycerol 3-phosphate (16:1) → CoA + phosphatidate (1-16:1, 2-16:1) in the endoplasmic reticulum membrane. 1-acyl-sn-glycerol-3-phosphate acyltransferase (1-16:1, 2-16:1), ER membrane (EC 2.3.1.23, 2.3.1.51), encoded by ALE1 [YOR175C]. PMID 22345606.
- H2O + phosphatidate (1-16:1, 2-16:1) → 2 H+ + phosphate + diglyceride (1-16:1, 2-16:1) in the endoplasmic reticulum membrane. PA phosphatase (1-16:1, 2-16:1), ER membrane (EC 3.1.3.4), encoded by PAH1 [YMR165C]. PMID 22345606. model.S(1281,1038) curated (PR #222)
- palmitoleoyl-CoA(4-) + diglyceride (1-16:1, 2-16:1) → CoA + triglyceride (1-16:1, 2-16:1, 3-16:1) in the endoplasmic reticulum membrane. diacylglycerol acyltransferase (1-16:1, 2-16:1, 3-16:1), ER membrane (EC 2.3.1.20, 2.3.1.22, 2.3.1.26), encoded by ARE1 [YCR048W] or ARE2 [YNR019W] or DGA1 [YOR245C]. PMID 22345606.
- oleoyl-CoA + 1-acyl-sn-glycerol 3-phosphate (16:1) → CoA + phosphatidate (1-16:1, 2-18:1) in the endoplasmic reticulum membrane. 1-acyl-sn-glycerol-3-phosphate acyltransferase (1-16:1, 2-18:1), ER membrane (EC 2.3.1.23, 2.3.1.51), encoded by SLC1 [YDL052C] or ALE1 [YOR175C]. PMID 22345606.
- H2O + phosphatidate (1-16:1, 2-18:1) → 2 H+ + phosphate + diglyceride (1-16:1, 2-18:1) in the endoplasmic reticulum membrane. PA phosphatase (1-16:1, 2-18:1), ER membrane (EC 3.1.3.4), encoded by PAH1 [YMR165C]. PMID 22345606. model.S(1281,1039) curated (PR #222)
- 2 H+ + stearoyl-CoA + glycerol 3-phosphate → CoA + 1-acyl-sn-glycerol 3-phosphate (18:0) in the endoplasmic reticulum membrane. glycerol-3-phosphate acyltransferase (18:0), ER membrane (EC 2.3.1.15, 2.3.1.42), encoded by GPT2 [YKR067W]. PMID 22345606. model.S(1281,1002) curated (PR #222)
- palmitoleoyl-CoA(4-) + 1-acyl-sn-glycerol 3-phosphate (18:0) → CoA + phosphatidate (1-18:0, 2-16:1) in the endoplasmic reticulum membrane. 1-acyl-sn-glycerol-3-phosphate acyltransferase (1-18:0, 2-16:1), ER membrane (EC 2.3.1.23, 2.3.1.51), encoded by ALE1 [YOR175C]. PMID 22345606.
- H2O + phosphatidate (1-18:0, 2-16:1) → 2 H+ + phosphate + diglyceride (1-18:0, 2-16:1) in the endoplasmic reticulum membrane. PA phosphatase (1-18:0, 2-16:1), ER membrane (EC 3.1.3.4), encoded by PAH1 [YMR165C]. PMID 22345606. model.S(1281,1040) curated (PR #222)
- oleoyl-CoA + 1-acyl-sn-glycerol 3-phosphate (18:0) → CoA + phosphatidate (1-18:0, 2-18:1) in the endoplasmic reticulum membrane. 1-acyl-sn-glycerol-3-phosphate acyltransferase (1-18:0, 2-18:1), ER membrane (EC 2.3.1.23, 2.3.1.51), encoded by SLC1 [YDL052C] or ALE1 [YOR175C]. PMID 22345606.
- H2O + phosphatidate (1-18:0, 2-18:1) → 2 H+ + phosphate + diglyceride (1-18:0, 2-18:1) in the endoplasmic reticulum membrane. PA phosphatase (1-18:0, 2-18:1), ER membrane (EC 3.1.3.4), encoded by PAH1 [YMR165C]. PMID 22345606. model.S(1281,1041) curated (PR #222)
- 2 H+ + oleoyl-CoA + glycerol 3-phosphate → CoA + 1-acyl-sn-glycerol 3-phosphate (18:1) in the endoplasmic reticulum membrane. glycerol-3-phosphate acyltransferase (18:1), ER membrane (EC 2.3.1.15, 2.3.1.42), encoded by GPT2 [YKR067W]. PMID 22345606. model.S(1281,1003) curated (PR #222)
- oleoyl-CoA + 1-acyl-sn-glycerol 3-phosphate (18:1) → CoA + phosphatidate (1-18:1, 2-18:1) in the endoplasmic reticulum membrane. 1-acyl-sn-glycerol-3-phosphate acyltransferase (1-18:1, 2-18:1), ER membrane (EC 2.3.1.23, 2.3.1.51), encoded by SLC1 [YDL052C] or ALE1 [YOR175C]. PMID 22345606.
- H2O + phosphatidate (1-18:1, 2-18:1) → 2 H+ + phosphate + diglyceride (1-18:1, 2-18:1) in the endoplasmic reticulum membrane. PA phosphatase (1-18:1, 2-18:1), ER membrane (EC 3.1.3.4), encoded by PAH1 [YMR165C]. PMID 22345606. model.S(1281,1043) curated (PR #222)
- 2 H+ + palmitoyl-CoA + dihydroxyacetone phosphate → CoA + acylglycerone phosphate (16:0) in the endoplasmic reticulum membrane. dihydroxyacetone phosphate acyltransferase (16:0), ER membrane (EC 2.3.1.15, 2.3.1.42), encoded by SCT1 [YBL011W] or GPT2 [YKR067W]. PMID 22345606. model.S(1281,1004) curated (PR #222)
- 2 H+ + palmitoleoyl-CoA(4-) + dihydroxyacetone phosphate → CoA + acylglycerone phosphate (16:1) in the endoplasmic reticulum membrane. dihydroxyacetone phosphate acyltransferase (16:1), ER membrane (EC 2.3.1.15, 2.3.1.42), encoded by SCT1 [YBL011W] or GPT2 [YKR067W]. PMID 22345606. model.S(1281,1005) curated (PR #222)
- 2 H+ + stearoyl-CoA + dihydroxyacetone phosphate → CoA + acylglycerone phosphate (18:0) in the endoplasmic reticulum membrane. dihydroxyacetone phosphate acyltransferase (18:0), ER membrane (EC 2.3.1.15, 2.3.1.42), encoded by GPT2 [YKR067W]. PMID 22345606. model.S(1281,1006) curated (PR #222)
- 2 H+ + oleoyl-CoA + dihydroxyacetone phosphate → CoA + acylglycerone phosphate (18:1) in the endoplasmic reticulum membrane. dihydroxyacetone phosphate acyltransferase (18:1), ER membrane (EC 2.3.1.15, 2.3.1.42), encoded by GPT2 [YKR067W]. PMID 22345606. model.S(1281,1007) curated (PR #222)
- glycerol 3-phosphate [lipid particle] + 2 H+ [endoplasmic reticulum membrane] + palmitoyl-CoA [lipid particle] → CoA [lipid particle] + 1-acyl-sn-glycerol 3-phosphate (16:0) [lipid particle]. glycerol-3-phosphate acyltransferase (16:0), lipid particle (EC 2.3.1.15, 2.3.1.42), encoded by GPT2 [YKR067W]. PMID 22345606. model.S(1281,1008) curated (PR #222)
- oleoyl-CoA + 1-acyl-sn-glycerol 3-phosphate (16:0) → CoA + phosphatidate (1-16:0, 2-18:1) in the lipid particle. 1-acyl-sn-glycerol-3-phosphate acyltransferase (1-16:0, 2-18:1), lipid particle (EC 2.3.1.51, 3.1.1.3), encoded by SLC1 [YDL052C] or TGL4 [YKR089C] or TGL5 [YOR081C]. PMID 22345606.
- glycerol 3-phosphate [lipid particle] + 2 H+ [endoplasmic reticulum membrane] + palmitoleoyl-CoA(4-) [lipid particle] → CoA [lipid particle] + 1-acyl-sn-glycerol 3-phosphate (16:1) [lipid particle]. glycerol-3-phosphate acyltransferase (16:1), lipid particle (EC 2.3.1.15, 2.3.1.42), encoded by GPT2 [YKR067W]. PMID 22345606. model.S(1281,1009) curated (PR #222)
- oleoyl-CoA + 1-acyl-sn-glycerol 3-phosphate (16:1) → CoA + phosphatidate (1-16:1, 2-18:1) in the lipid particle. 1-acyl-sn-glycerol-3-phosphate acyltransferase (1-16:1, 2-18:1), lipid particle (EC 2.3.1.51, 3.1.1.3), encoded by SLC1 [YDL052C] or TGL4 [YKR089C] or TGL5 [YOR081C]. PMID 22345606.
- glycerol 3-phosphate [lipid particle] + 2 H+ [endoplasmic reticulum membrane] + stearoyl-CoA [lipid particle] → CoA [lipid particle] + 1-acyl-sn-glycerol 3-phosphate (18:0) [lipid particle]. glycerol-3-phosphate acyltransferase (18:0), lipid particle (EC 2.3.1.15, 2.3.1.42), encoded by GPT2 [YKR067W]. PMID 22345606. model.S(1281,1010) curated (PR #222)
- oleoyl-CoA + 1-acyl-sn-glycerol 3-phosphate (18:0) → CoA + phosphatidate (1-18:0, 2-18:1) in the lipid particle. 1-acyl-sn-glycerol-3-phosphate acyltransferase (1-18:0, 2-18:1), lipid particle (EC 2.3.1.51, 3.1.1.3), encoded by SLC1 [YDL052C] or TGL4 [YKR089C] or TGL5 [YOR081C]. PMID 22345606.
- glycerol 3-phosphate [lipid particle] + 2 H+ [endoplasmic reticulum membrane] + oleoyl-CoA [lipid particle] → CoA [lipid particle] + 1-acyl-sn-glycerol 3-phosphate (18:1) [lipid particle]. glycerol-3-phosphate acyltransferase (18:1), lipid particle (EC 2.3.1.15, 2.3.1.42), encoded by GPT2 [YKR067W]. PMID 22345606. model.S(1281,1011) curated (PR #222)
- oleoyl-CoA + 1-acyl-sn-glycerol 3-phosphate (18:1) → CoA + phosphatidate (1-18:1, 2-18:1) in the lipid particle. 1-acyl-sn-glycerol-3-phosphate acyltransferase (1-18:1, 2-18:1), lipid particle (EC 2.3.1.51, 3.1.1.3), encoded by SLC1 [YDL052C] or TGL4 [YKR089C] or TGL5 [YOR081C]. PMID 22345606.
- dihydroxyacetone phosphate + 2 H+ + palmitoyl-CoA → CoA + acylglycerone phosphate (16:0) in the lipid particle. dihydroxyacetone phosphate acyltransferase (16:0), lipid particle (EC 2.3.1.15, 2.3.1.42), encoded by GPT2 [YKR067W]. PMID 22345606. model.S(605,1012) curated (PR #222)
- dihydroxyacetone phosphate + 2 H+ + palmitoleoyl-CoA(4-) → CoA + acylglycerone phosphate (16:1) in the lipid particle. dihydroxyacetone phosphate acyltransferase (16:1), lipid particle (EC 2.3.1.15, 2.3.1.42), encoded by GPT2 [YKR067W]. PMID 22345606. model.S(605,1013) curated (PR #222)
- dihydroxyacetone phosphate + 2 H+ + stearoyl-CoA → CoA + acylglycerone phosphate (18:0) in the lipid particle. dihydroxyacetone phosphate acyltransferase (18:0), lipid particle (EC 2.3.1.15, 2.3.1.42), encoded by GPT2 [YKR067W]. PMID 22345606. model.S(605,1014) curated (PR #222)
- dihydroxyacetone phosphate + 2 H+ + oleoyl-CoA → CoA + acylglycerone phosphate (18:1) in the lipid particle. dihydroxyacetone phosphate acyltransferase (18:1), lipid particle (EC 2.3.1.15, 2.3.1.42), encoded by GPT2 [YKR067W]. PMID 22345606. model.S(605,1015) curated (PR #222)
- H2O + phosphatidate (1-18:1, 2-16:1) → 2 H+ + phosphate + diglyceride (1-18:1, 2-16:1) in the endoplasmic reticulum membrane. PA phosphatase (1-18:1, 2-16:1), ER membrane (EC 3.1.3.4), encoded by PAH1 [YMR165C]. PMID 22345606. model.S(1281,1042) curated (PR #222)
- H2O + 1-acyl-sn-glycerol 3-phosphate (16:0) → phosphate + 2 H+ + 1-monoglyceride (16:0) in the vacuolar membrane. lysoPA phosphatase (16:0), vacuolar membrane (EC 3.1.3.4, 3.1.3.81), encoded by DPP1 [YDR284C]. PMID 22345606. model.S(1658,1918) curated (PR #222)
- H2O + 1-acyl-sn-glycerol 3-phosphate (16:1) → phosphate + 2 H+ + 1-monoglyceride (16:1) in the vacuolar membrane. lysoPA phosphatase (16:1), vacuolar membrane (EC 3.1.3.4, 3.1.3.81), encoded by DPP1 [YDR284C]. PMID 22345606. model.S(1658,1919) curated (PR #222)
- H2O + 1-acyl-sn-glycerol 3-phosphate (18:0) → phosphate + 2 H+ + 1-monoglyceride (18:0) in the vacuolar membrane. lysoPA phosphatase (18:0), vacuolar membrane (EC 3.1.3.4, 3.1.3.81), encoded by DPP1 [YDR284C]. PMID 22345606. model.S(1658,1920) curated (PR #222)
- H2O + 1-acyl-sn-glycerol 3-phosphate (18:1) → phosphate + 2 H+ + 1-monoglyceride (18:1) in the vacuolar membrane. lysoPA phosphatase (18:1), vacuolar membrane (EC 3.1.3.4, 3.1.3.81), encoded by DPP1 [YDR284C]. PMID 22345606. model.S(1658,1921) curated (PR #222)
- triglyceride (1-16:0, 2-16:1, 3-16:0) + H2O → H+ + palmitate + diglyceride (1-16:0, 2-16:1) in the lipid particle. TAG lipase (1-16:0, 2-16:1, 3-16:0), lipid particle (EC 3.1.1.-, 3.1.1.3), encoded by LDH1 [YBR204C] or TGL4 [YKR089C] or TGL3 [YMR313C] or TGL5 [YOR081C] or ATG15 [YCR068W]. PMID 22345606.
- diglyceride (1-16:0, 2-16:1) + H2O → H+ + palmitoleate + 1-monoglyceride (16:0) in the lipid particle. DAG lipase (1-16:0, 2-16:1), lipid particle (EC 3.1.1.3), encoded by TGL3 [YMR313C]. PMID 22345606.
- H2O + 1-monoglyceride (16:0) → H+ + palmitate + glycerol in the lipid particle. MAG lipase (1-16:0), lipid particle (EC 3.1.1.23), encoded by YJU3 [YKL094W]. PMID 22345606.
- triglyceride (1-16:0, 2-16:1, 3-16:1) + H2O → H+ + palmitoleate + diglyceride (1-16:0, 2-16:1) in the lipid particle. TAG lipase (1-16:0, 2-16:1, 3-16:1), lipid particle (EC 3.1.1.-, 3.1.1.3), encoded by LDH1 [YBR204C] or TGL4 [YKR089C] or TGL3 [YMR313C] or TGL5 [YOR081C]. PMID 22345606.
- triglyceride (1-16:0, 2-16:1, 3-18:0) + H2O → H+ + stearate + diglyceride (1-16:0, 2-16:1) in the lipid particle. TAG lipase (1-16:0, 2-16:1, 3-18:0), lipid particle (EC 3.1.1.-, 3.1.1.3), encoded by LDH1 [YBR204C] or TGL4 [YKR089C] or TGL3 [YMR313C] or TGL5 [YOR081C]. PMID 22345606.
- triglyceride (1-16:0, 2-16:1, 3-18:1) + H2O → H+ + oleate + diglyceride (1-16:0, 2-16:1) in the lipid particle. TAG lipase (1-16:0, 2-16:1, 3-18:1), lipid particle (EC 3.1.1.-, 3.1.1.3), encoded by LDH1 [YBR204C] or TGL4 [YKR089C] or TGL3 [YMR313C] or TGL5 [YOR081C]. PMID 22345606.
- triglyceride (1-16:1, 2-16:1, 3-16:0) + H2O → H+ + palmitate + diglyceride (1-16:1, 2-16:1) in the lipid particle. TAG lipase (1-16:1, 2-16:1, 3-16:0), lipid particle (EC 3.1.1.-, 3.1.1.3), encoded by LDH1 [YBR204C] or TGL4 [YKR089C] or TGL3 [YMR313C] or TGL5 [YOR081C]. PMID 22345606.
- diglyceride (1-16:1, 2-16:1) + H2O → H+ + palmitoleate + 1-monoglyceride (16:1) in the lipid particle. DAG lipase (1-16:1, 2-16:1), lipid particle (EC 3.1.1.3), encoded by ATG15 [YCR068W] or TGL3 [YMR313C]. PMID 22345606.
- H2O + 1-monoglyceride (16:1) → H+ + palmitoleate + glycerol in the lipid particle. MAG lipase (1-16:1), lipid particle (EC 3.1.1.23), encoded by YJU3 [YKL094W]. PMID 22345606.
- triglyceride (1-16:1, 2-16:1, 3-16:1) + H2O → H+ + palmitoleate + diglyceride (1-16:1, 2-16:1) in the lipid particle. TAG lipase (1-16:1, 2-16:1, 3-16:1), lipid particle (EC 3.1.1.-, 3.1.1.3), encoded by LDH1 [YBR204C] or TGL4 [YKR089C] or TGL3 [YMR313C] or TGL5 [YOR081C]. PMID 22345606.
- triglyceride (1-16:1, 2-16:1, 3-18:0) + H2O → H+ + stearate + diglyceride (1-16:1, 2-16:1) in the lipid particle. TAG lipase (1-16:1, 2-16:1, 3-18:0), lipid particle (EC 3.1.1.-, 3.1.1.3), encoded by LDH1 [YBR204C] or TGL4 [YKR089C] or TGL3 [YMR313C] or TGL5 [YOR081C]. PMID 22345606.
- triglyceride (1-16:1, 2-16:1, 3-18:1) + H2O → H+ + oleate + diglyceride (1-16:1, 2-16:1) in the lipid particle. TAG lipase (1-16:1, 2-16:1, 3-18:1), lipid particle (EC 3.1.1.-, 3.1.1.3), encoded by LDH1 [YBR204C] or TGL4 [YKR089C] or TGL3 [YMR313C] or TGL5 [YOR081C]. PMID 22345606.
- triglyceride (1-18:0, 2-16:1, 3-16:0) + H2O → H+ + palmitate + diglyceride (1-18:0, 2-16:1) in the lipid particle. TAG lipase (1-18:0, 2-16:1, 3-16:0), lipid particle (EC 3.1.1.-, 3.1.1.3), encoded by LDH1 [YBR204C] or TGL4 [YKR089C] or TGL3 [YMR313C] or TGL5 [YOR081C]. PMID 22345606.
- diglyceride (1-18:0, 2-16:1) + H2O → H+ + palmitoleate + 1-monoglyceride (18:0) in the lipid particle. DAG lipase (1-18:0, 2-16:1), lipid particle (EC 3.1.1.3), encoded by TGL3 [YMR313C]. PMID 22345606.
- H2O + 1-monoglyceride (18:0) → H+ + stearate + glycerol in the lipid particle. MAG lipase (1-18:0), lipid particle (EC 3.1.1.23), encoded by YJU3 [YKL094W]. PMID 22345606.
- triglyceride (1-18:0, 2-16:1, 3-16:1) + H2O → H+ + palmitoleate + diglyceride (1-18:0, 2-16:1) in the lipid particle. TAG lipase (1-18:0, 2-16:1, 3-16:1), lipid particle (EC 3.1.1.-, 3.1.1.3), encoded by LDH1 [YBR204C] or TGL4 [YKR089C] or TGL3 [YMR313C] or TGL5 [YOR081C]. PMID 22345606.
- triglyceride (1-18:0, 2-16:1, 3-18:0) + H2O → H+ + stearate + diglyceride (1-18:0, 2-16:1) in the lipid particle. TAG lipase (1-18:0, 2-16:1, 3-18:0), lipid particle (EC 3.1.1.-, 3.1.1.3), encoded by LDH1 [YBR204C] or TGL4 [YKR089C] or TGL3 [YMR313C] or TGL5 [YOR081C]. PMID 22345606.
- triglyceride (1-18:0, 2-16:1, 3-18:1) + H2O → H+ + oleate + diglyceride (1-18:0, 2-16:1) in the lipid particle. TAG lipase (1-18:0, 2-16:1, 3-18:1), lipid particle (EC 3.1.1.-, 3.1.1.3), encoded by LDH1 [YBR204C] or TGL4 [YKR089C] or TGL3 [YMR313C] or TGL5 [YOR081C]. PMID 22345606.
- triglyceride (1-18:1, 2-16:1, 3-16:0) + H2O → H+ + palmitate + diglyceride (1-18:1, 2-16:1) in the lipid particle. TAG lipase (1-18:1, 2-16:1, 3-16:0), lipid particle (EC 3.1.1.-, 3.1.1.3), encoded by LDH1 [YBR204C] or TGL4 [YKR089C] or TGL3 [YMR313C] or TGL5 [YOR081C]. PMID 22345606.
- diglyceride (1-18:1, 2-16:1) + H2O → H+ + palmitoleate + 1-monoglyceride (18:1) in the lipid particle. DAG lipase (1-18:1, 2-16:1), lipid particle (EC 3.1.1.3), encoded by TGL3 [YMR313C]. PMID 22345606.
- H2O + 1-monoglyceride (18:1) → H+ + oleate + glycerol in the lipid particle. MAG lipase (1-18:1), lipid particle (EC 3.1.1.23), encoded by YJU3 [YKL094W]. PMID 22345606.
- triglyceride (1-18:1, 2-16:1, 3-16:1) + H2O → H+ + palmitoleate + diglyceride (1-18:1, 2-16:1) in the lipid particle. TAG lipase (1-18:1, 2-16:1, 3-16:1), lipid particle (EC 3.1.1.-, 3.1.1.3), encoded by LDH1 [YBR204C] or TGL4 [YKR089C] or TGL3 [YMR313C] or TGL5 [YOR081C]. PMID 22345606.
- triglyceride (1-18:1, 2-16:1, 3-18:0) + H2O → H+ + stearate + diglyceride (1-18:1, 2-16:1) in the lipid particle. TAG lipase (1-18:1, 2-16:1, 3-18:0), lipid particle (EC 3.1.1.-, 3.1.1.3), encoded by LDH1 [YBR204C] or TGL4 [YKR089C] or TGL3 [YMR313C] or TGL5 [YOR081C]. PMID 22345606.
- triglyceride (1-18:1, 2-16:1, 3-18:1) + H2O → H+ + oleate + diglyceride (1-18:1, 2-16:1) in the lipid particle. TAG lipase (1-18:1, 2-16:1, 3-18:1), lipid particle (EC 3.1.1.-, 3.1.1.3), encoded by LDH1 [YBR204C] or TGL4 [YKR089C] or TGL3 [YMR313C] or TGL5 [YOR081C]. PMID 22345606.
- triglyceride (1-16:0, 2-18:1, 3-16:0) + H2O → H+ + palmitate + diglyceride (1-16:0, 2-18:1) in the lipid particle. TAG lipase (1-16:0, 2-18:1, 3-16:0), lipid particle (EC 3.1.1.-, 3.1.1.3), encoded by LDH1 [YBR204C] or TGL4 [YKR089C] or TGL3 [YMR313C] or TGL5 [YOR081C]. PMID 22345606.
- diglyceride (1-16:0, 2-18:1) + H2O → H+ + oleate + 1-monoglyceride (16:0) in the lipid particle. DAG lipase (1-16:0, 2-18:1), lipid particle (EC 3.1.1.3), encoded by TGL3 [YMR313C]. PMID 22345606.
- triglyceride (1-16:0, 2-18:1, 3-16:1) + H2O → H+ + palmitoleate + diglyceride (1-16:0, 2-18:1) in the lipid particle. TAG lipase (1-16:0, 2-18:1, 3-16:1), lipid particle (EC 3.1.1.-, 3.1.1.3), encoded by LDH1 [YBR204C] or TGL4 [YKR089C] or TGL3 [YMR313C] or TGL5 [YOR081C]. PMID 22345606.
- triglyceride (1-16:0, 2-18:1, 3-18:0) + H2O → H+ + stearate + diglyceride (1-16:0, 2-18:1) in the lipid particle. TAG lipase (1-16:0, 2-18:1, 3-18:0), lipid particle (EC 3.1.1.-, 3.1.1.3), encoded by LDH1 [YBR204C] or TGL4 [YKR089C] or TGL3 [YMR313C] or TGL5 [YOR081C]. PMID 22345606.
- triglyceride (1-16:0, 2-18:1, 3-18:1) + H2O → H+ + oleate + diglyceride (1-16:0, 2-18:1) in the lipid particle. TAG lipase (1-16:0, 2-18:1, 3-18:1), lipid particle (EC 3.1.1.-, 3.1.1.3), encoded by LDH1 [YBR204C] or TGL4 [YKR089C] or TGL3 [YMR313C] or TGL5 [YOR081C]. PMID 22345606.
- triglyceride (1-16:1, 2-18:1, 3-16:0) + H2O → H+ + palmitate + diglyceride (1-16:1, 2-18:1) in the lipid particle. TAG lipase (1-16:1, 2-18:1, 3-16:0), lipid particle (EC 3.1.1.-, 3.1.1.3), encoded by LDH1 [YBR204C] or TGL4 [YKR089C] or TGL3 [YMR313C] or TGL5 [YOR081C]. PMID 22345606.
- diglyceride (1-16:1, 2-18:1) + H2O → H+ + oleate + 1-monoglyceride (16:1) in the lipid particle. DAG lipase (1-16:1, 2-18:1), lipid particle (EC 3.1.1.3), encoded by TGL3 [YMR313C]. PMID 22345606.
- triglyceride (1-16:1, 2-18:1, 3-16:1) + H2O → H+ + palmitoleate + diglyceride (1-16:1, 2-18:1) in the lipid particle. TAG lipase (1-16:1, 2-18:1, 3-16:1), lipid particle (EC 3.1.1.-, 3.1.1.3), encoded by LDH1 [YBR204C] or TGL4 [YKR089C] or TGL3 [YMR313C] or TGL5 [YOR081C]. PMID 22345606.
- triglyceride (1-16:1, 2-18:1, 3-18:0) + H2O → H+ + stearate + diglyceride (1-16:1, 2-18:1) in the lipid particle. TAG lipase (1-16:1, 2-18:1, 3-18:0), lipid particle (EC 3.1.1.-, 3.1.1.3), encoded by LDH1 [YBR204C] or TGL4 [YKR089C] or TGL3 [YMR313C] or TGL5 [YOR081C]. PMID 22345606.
- triglyceride (1-16:1, 2-18:1, 3-18:1) + H2O → H+ + oleate + diglyceride (1-16:1, 2-18:1) in the lipid particle. TAG lipase (1-16:1, 2-18:1, 3-18:1), lipid particle (EC 3.1.1.-, 3.1.1.3), encoded by LDH1 [YBR204C] or TGL4 [YKR089C] or TGL3 [YMR313C] or TGL5 [YOR081C]. PMID 22345606.
- triglyceride (1-18:0, 2-18:1, 3-16:0) + H2O → H+ + palmitate + diglyceride (1-18:0, 2-18:1) in the lipid particle. TAG lipase (1-18:0, 2-18:1, 3-16:0), lipid particle (EC 3.1.1.-, 3.1.1.3), encoded by LDH1 [YBR204C] or TGL4 [YKR089C] or TGL3 [YMR313C] or TGL5 [YOR081C]. PMID 22345606.
- diglyceride (1-18:0, 2-18:1) + H2O → H+ + oleate + 1-monoglyceride (18:0) in the lipid particle. DAG lipase (1-18:0, 2-18:1), lipid particle (EC 3.1.1.3), encoded by TGL3 [YMR313C]. PMID 22345606.
- triglyceride (1-18:0, 2-18:1, 3-16:1) + H2O → H+ + palmitoleate + diglyceride (1-18:0, 2-18:1) in the lipid particle. TAG lipase (1-18:0, 2-18:1, 3-16:1), lipid particle (EC 3.1.1.-, 3.1.1.3), encoded by LDH1 [YBR204C] or TGL4 [YKR089C] or TGL3 [YMR313C] or TGL5 [YOR081C]. PMID 22345606.
- triglyceride (1-18:0, 2-18:1, 3-18:0) + H2O → H+ + stearate + diglyceride (1-18:0, 2-18:1) in the lipid particle. TAG lipase (1-18:0, 2-18:1, 3-18:0), lipid particle (EC 3.1.1.-, 3.1.1.3), encoded by LDH1 [YBR204C] or TGL4 [YKR089C] or TGL3 [YMR313C] or TGL5 [YOR081C]. PMID 22345606.
- triglyceride (1-18:0, 2-18:1, 3-18:1) + H2O → H+ + oleate + diglyceride (1-18:0, 2-18:1) in the lipid particle. TAG lipase (1-18:0, 2-18:1, 3-18:1), lipid particle (EC 3.1.1.-, 3.1.1.3), encoded by LDH1 [YBR204C] or TGL4 [YKR089C] or TGL3 [YMR313C] or TGL5 [YOR081C]. PMID 22345606.
- triglyceride (1-18:1, 2-18:1, 3-16:0) + H2O → H+ + palmitate + diglyceride (1-18:1, 2-18:1) in the lipid particle. TAG lipase (1-18:1, 2-18:1, 3-16:0), lipid particle (EC 3.1.1.-, 3.1.1.3), encoded by LDH1 [YBR204C] or TGL4 [YKR089C] or TGL3 [YMR313C] or TGL5 [YOR081C]. PMID 22345606.
- diglyceride (1-18:1, 2-18:1) + H2O → H+ + oleate + 1-monoglyceride (18:1) in the lipid particle. DAG lipase (1-18:1, 2-18:1), lipid particle (EC 3.1.1.3), encoded by TGL3 [YMR313C]. PMID 22345606.
- triglyceride (1-18:1, 2-18:1, 3-16:1) + H2O → H+ + palmitoleate + diglyceride (1-18:1, 2-18:1) in the lipid particle. TAG lipase (1-18:1, 2-18:1, 3-16:1), lipid particle (EC 3.1.1.-, 3.1.1.3), encoded by LDH1 [YBR204C] or TGL4 [YKR089C] or TGL3 [YMR313C] or TGL5 [YOR081C]. PMID 22345606.
- triglyceride (1-18:1, 2-18:1, 3-18:0) + H2O → H+ + stearate + diglyceride (1-18:1, 2-18:1) in the lipid particle. TAG lipase (1-18:1, 2-18:1, 3-18:0), lipid particle (EC 3.1.1.-, 3.1.1.3), encoded by LDH1 [YBR204C] or TGL4 [YKR089C] or TGL3 [YMR313C] or TGL5 [YOR081C]. PMID 22345606.
- triglyceride (1-18:1, 2-18:1, 3-18:1) + H2O → H+ + oleate + diglyceride (1-18:1, 2-18:1) in the lipid particle. TAG lipase (1-18:1, 2-18:1, 3-18:1), lipid particle (EC 3.1.1.-, 3.1.1.3), encoded by LDH1 [YBR204C] or TGL4 [YKR089C] or TGL3 [YMR313C] or TGL5 [YOR081C]. PMID 22345606.
- H2O + phosphatidylcholine (1-16:0, 2-16:1) → H+ + palmitoleate + 1-acylglycerophosphocholine (16:0) in the lipid particle. PC phospholipase A2 (1-16:0, 2-16:1), lipid particle (EC 3.1.1.3), encoded by TGL4 [YKR089C]. PMID 22345606.
- H2O + phosphatidylcholine (1-16:1, 2-16:1) → H+ + palmitoleate + 1-acylglycerophosphocholine (16:1) in the lipid particle. PC phospholipase A2 (1-16:1, 2-16:1), lipid particle (EC 3.1.1.3), encoded by TGL4 [YKR089C]. PMID 22345606.
- H2O + phosphatidylcholine (1-18:0, 2-16:1) → H+ + palmitoleate + 1-acylglycerophosphocholine (18:0) in the lipid particle. PC phospholipase A2 (1-18:0, 2-16:1), lipid particle (EC 3.1.1.3), encoded by TGL4 [YKR089C]. PMID 22345606.
- H2O + phosphatidylcholine (1-18:1, 2-16:1) → H+ + palmitoleate + 1-acylglycerophosphocholine (18:1) in the lipid particle. PC phospholipase A2 (1-18:1, 2-16:1), lipid particle (EC 3.1.1.3), encoded by TGL4 [YKR089C]. PMID 22345606.
- H2O + phosphatidylcholine (1-16:0, 2-18:1) → H+ + oleate + 1-acylglycerophosphocholine (16:0) in the lipid particle. PC phospholipase A2 (1-16:0, 2-18:1), lipid particle (EC 3.1.1.3), encoded by TGL4 [YKR089C]. PMID 22345606.
- H2O + phosphatidylcholine (1-16:1, 2-18:1) → H+ + oleate + 1-acylglycerophosphocholine (16:1) in the lipid particle. PC phospholipase A2 (1-16:1, 2-18:1), lipid particle (EC 3.1.1.3), encoded by TGL4 [YKR089C]. PMID 22345606.
- H2O + phosphatidylcholine (1-18:0, 2-18:1) → H+ + oleate + 1-acylglycerophosphocholine (18:0) in the lipid particle. PC phospholipase A2 (1-18:0, 2-18:1), lipid particle (EC 3.1.1.3), encoded by TGL4 [YKR089C]. PMID 22345606.
- H2O + phosphatidylcholine (1-18:1, 2-18:1) → H+ + oleate + 1-acylglycerophosphocholine (18:1) in the lipid particle. PC phospholipase A2 (1-18:1, 2-18:1), lipid particle (EC 3.1.1.3), encoded by TGL4 [YKR089C]. PMID 22345606.
- H2O + phosphatidylethanolamine (1-16:0, 2-16:1) → H+ + palmitoleate + 1-acylglycerophosphoethanolamine (16:0) in the lipid particle. PE phospholipase A2 (1-16:0, 2-16:1), lipid particle (EC 3.1.1.3), encoded by TGL4 [YKR089C]. PMID 22345606.
- oleoyl-CoA + 1-acylglycerophosphoethanolamine (16:0) → CoA + phosphatidylethanolamine (1-16:0, 2-18:1) in the lipid particle. lysoPE (1-16:0) oleoyl-CoA acyltransferase, lipid particle (EC 3.1.1.3), encoded by TGL3 [YMR313C]. PMID 20016004.
- H2O + phosphatidylethanolamine (1-16:0, 2-18:1) → H+ + oleate + 1-acylglycerophosphoethanolamine (16:0) in the lipid particle. PE phospholipase A2 (1-16:0, 2-18:1), lipid particle (EC 3.1.1.3), encoded by TGL4 [YKR089C]. PMID 22345606.
- H2O + phosphatidylethanolamine (1-16:1, 2-16:1) → H+ + palmitoleate + 1-acylglycerophosphoethanolamine (16:1) in the lipid particle. PE phospholipase A2 (1-16:1, 2-16:1), lipid particle (EC 3.1.1.3), encoded by TGL4 [YKR089C]. PMID 22345606.
- oleoyl-CoA + 1-acylglycerophosphoethanolamine (16:1) → CoA + phosphatidylethanolamine (1-16:1, 2-18:1) in the lipid particle. lysoPE (1-16:1) oleoyl-CoA acyltransferase, lipid particle (EC 3.1.1.3), encoded by TGL3 [YMR313C]. PMID 20016004.
- H2O + phosphatidylethanolamine (1-16:1, 2-18:1) → H+ + oleate + 1-acylglycerophosphoethanolamine (16:1) in the lipid particle. PE phospholipase A2 (1-16:1, 2-18:1), lipid particle (EC 3.1.1.3), encoded by TGL4 [YKR089C]. PMID 22345606.
- H2O + phosphatidylethanolamine (1-18:0, 2-16:1) → H+ + palmitoleate + 1-acylglycerophosphoethanolamine (18:0) in the lipid particle. PE phospholipase A2 (1-18:0, 2-16:1), lipid particle (EC 3.1.1.3), encoded by TGL4 [YKR089C]. PMID 22345606.
- oleoyl-CoA + 1-acylglycerophosphoethanolamine (18:0) → CoA + phosphatidylethanolamine (1-18:0, 2-18:1) in the lipid particle. lysoPE (1-18:0) oleoyl-CoA acyltransferase, lipid particle (EC 3.1.1.3), encoded by TGL3 [YMR313C]. PMID 20016004.
- H2O + phosphatidylethanolamine (1-18:0, 2-18:1) → H+ + oleate + 1-acylglycerophosphoethanolamine (18:0) in the lipid particle. PE phospholipase A2 (1-18:0, 2-18:1), lipid particle (EC 3.1.1.3), encoded by TGL4 [YKR089C]. PMID 22345606.
- H2O + phosphatidylethanolamine (1-18:1, 2-16:1) → H+ + palmitoleate + 1-acylglycerophosphoethanolamine (18:1) in the lipid particle. PE phospholipase A2 (1-18:1, 2-16:1), lipid particle (EC 3.1.1.3), encoded by TGL4 [YKR089C]. PMID 22345606.
- oleoyl-CoA + 1-acylglycerophosphoethanolamine (18:1) → CoA + phosphatidylethanolamine (1-18:1, 2-18:1) in the lipid particle. lysoPE (1-18:1) oleoyl-CoA acyltransferase, lipid particle (EC 3.1.1.3), encoded by TGL3 [YMR313C]. PMID 20016004.
- H2O + phosphatidylethanolamine (1-18:1, 2-18:1) → H+ + oleate + 1-acylglycerophosphoethanolamine (18:1) in the lipid particle. PE phospholipase A2 (1-18:1, 2-18:1), lipid particle (EC 3.1.1.3), encoded by TGL4 [YKR089C]. PMID 22345606.
- phosphatidate (1-16:0, 2-16:1) + H+ + ATP ⇌ ADP + 1,2-diacylglycerol 3-diphosphate (1-16:0, 2-16:1) in the Golgi membrane. PA kinase (1-16:0, 2-16:1), Golgi membrane, no gene assigned. model.S(1640,2934) curated (PR #222)
- phosphatidate (1-16:1, 2-16:1) + H+ + ATP ⇌ ADP + 1,2-diacylglycerol 3-diphosphate (1-16:1, 2-16:1) in the Golgi membrane. PA kinase (1-16:1, 2-16:1), Golgi membrane, no gene assigned. model.S(1640,2935) curated (PR #222)
- phosphatidate (1-18:0, 2-16:1) + H+ + ATP ⇌ ADP + 1,2-diacylglycerol 3-diphosphate (1-18:0, 2-16:1) in the Golgi membrane. PA kinase (1-18:0, 2-16:1), Golgi membrane, no gene assigned. model.S(1640,2936) curated (PR #222)
- phosphatidate (1-18:1, 2-16:1) + H+ + ATP ⇌ ADP + 1,2-diacylglycerol 3-diphosphate (1-18:1, 2-16:1) in the Golgi membrane. PA kinase (1-18:1, 2-16:1), Golgi membrane, no gene assigned. model.S(1640,2937) curated (PR #222)
- phosphatidate (1-16:0, 2-18:1) + H+ + ATP ⇌ ADP + 1,2-diacylglycerol 3-diphosphate (1-16:0, 2-18:1) in the Golgi membrane. PA kinase (1-16:0, 2-18:1), Golgi membrane, no gene assigned. model.S(1640,2938) curated (PR #222)
- phosphatidate (1-16:1, 2-18:1) + H+ + ATP ⇌ ADP + 1,2-diacylglycerol 3-diphosphate (1-16:1, 2-18:1) in the Golgi membrane. PA kinase (1-16:1, 2-18:1), Golgi membrane, no gene assigned. model.S(1640,2939) curated (PR #222)
- phosphatidate (1-18:0, 2-18:1) + H+ + ATP ⇌ ADP + 1,2-diacylglycerol 3-diphosphate (1-18:0, 2-18:1) in the Golgi membrane. PA kinase (1-18:0, 2-18:1), Golgi membrane, no gene assigned. model.S(1640,2940) curated (PR #222)
- phosphatidate (1-18:1, 2-18:1) + H+ + ATP ⇌ ADP + 1,2-diacylglycerol 3-diphosphate (1-18:1, 2-18:1) in the Golgi membrane. PA kinase (1-18:1, 2-18:1), Golgi membrane, no gene assigned. model.S(1640,2941) curated (PR #222)
- D-glyceraldehyde + H2O + NAD ⇌ 2 H+ + NADH + D-Glycerate in the cytoplasm. D-Glyceraldehyde:NAD+ oxidoreductase (EC 1.2.1.3), encoded by HFD1 [YMR110C]. added after new annotation (PR #142)
- H2O + glycerol 2-phosphate(2-) → glycerol + phosphate in the cytoplasm. Glycerol-2-phosphate phosphohydrolase (EC 3.1.3.19), no gene assigned. added after the Biolog update (PR #149); rhea:13105;glycerol 2-phosphate(2-)_P Source
- H2O + glycerol 1-phosphate → glycerol + phosphate in the cytoplasm. glycerol-1-phosphate phosphohydrolase, encoded by GPP1 [YIL053W] or GPP2 [YER062C]. added after the Biolog update (PR #149); glycerol 1-phosphate_P Source
- phosphatidate (1-16:0, 2-16:1) + H2O → phosphate + diglyceride (1-16:0, 2-16:1) + 2 H+ in the vacuolar membrane. PA phosphatase (1-16:0, 2-16:1), vacuolar membrane (EC 3.1.3.4, 3.1.3.81), encoded by DPP1 [YDR284C]. PMID 22345606. model.S(1658,1044) curated (PR #222)
- H2O + phosphatidate (1-16:0, 2-18:1) → phosphate + diglyceride (1-16:0, 2-18:1) + 2 H+ in the vacuolar membrane. PA phosphatase (1-16:0, 2-18:1), vacuolar membrane (EC 3.1.3.4, 3.1.3.81), encoded by DPP1 [YDR284C]. PMID 22345606. model.S(1658,1045) curated (PR #222)
- H2O + phosphatidate (1-16:1, 2-16:1) → phosphate + diglyceride (1-16:1, 2-16:1) + 2 H+ in the vacuolar membrane. PA phosphatase (1-16:1, 2-16:1), vacuolar membrane (EC 3.1.3.4, 3.1.3.81), encoded by DPP1 [YDR284C]. PMID 22345606. model.S(1658,1046) curated (PR #222)
- H2O + phosphatidate (1-16:1, 2-18:1) → phosphate + diglyceride (1-16:1, 2-18:1) + 2 H+ in the vacuolar membrane. PA phosphatase (1-16:1, 2-18:1), vacuolar membrane (EC 3.1.3.4, 3.1.3.81), encoded by DPP1 [YDR284C]. PMID 22345606. model.S(1658,1047) curated (PR #222)
- H2O + phosphatidate (1-18:0, 2-16:1) → phosphate + diglyceride (1-18:0, 2-16:1) + 2 H+ in the vacuolar membrane. PA phosphatase (1-18:0, 2-16:1), vacuolar membrane (EC 3.1.3.4, 3.1.3.81), encoded by DPP1 [YDR284C]. PMID 22345606. model.S(1658,1048) curated (PR #222)
- H2O + phosphatidate (1-18:0, 2-18:1) → phosphate + diglyceride (1-18:0, 2-18:1) + 2 H+ in the vacuolar membrane. PA phosphatase (1-18:0, 2-18:1), vacuolar membrane (EC 3.1.3.4, 3.1.3.81), encoded by DPP1 [YDR284C]. PMID 22345606. model.S(1658,1049) curated (PR #222)
- H2O + phosphatidate (1-18:1, 2-16:1) → phosphate + diglyceride (1-18:1, 2-16:1) + 2 H+ in the vacuolar membrane. PA phosphatase (1-18:1, 2-16:1), vacuolar membrane (EC 3.1.3.4, 3.1.3.81), encoded by DPP1 [YDR284C]. PMID 22345606. model.S(1658,1050) curated (PR #222)
- H2O + phosphatidate (1-18:1, 2-18:1) → phosphate + diglyceride (1-18:1, 2-18:1) + 2 H+ in the vacuolar membrane. PA phosphatase (1-18:1, 2-18:1), vacuolar membrane (EC 3.1.3.4, 3.1.3.81), encoded by DPP1 [YDR284C]. PMID 22345606. model.S(1658,1051) curated (PR #222)
- H2O + 1,2-diacylglycerol 3-diphosphate (1-16:0, 2-16:1) → phosphatidate (1-16:0, 2-16:1) + phosphate + 2 H+ in the vacuolar membrane. DGPP phosphatase (1-16:0, 2-16:1), vacuolar membrane (EC 3.1.3.4, 3.1.3.81), encoded by DPP1 [YDR284C]. PMID 22345606. model.S(1658,1898) curated (PR #222)
- phosphatidate (1-16:0, 2-16:1) + H+ + ATP ⇌ ADP + 1,2-diacylglycerol 3-diphosphate (1-16:0, 2-16:1) in the vacuolar membrane. PA kinase (1-16:0, 2-16:1), vacuolar membrane, no gene assigned. model.S(1658,2942) curated (PR #222)
- H2O + 1,2-diacylglycerol 3-diphosphate (1-16:1, 2-16:1) → phosphate + phosphatidate (1-16:1, 2-16:1) + 2 H+ in the vacuolar membrane. DGPP phosphatase (1-16:1, 2-16:1), vacuolar membrane (EC 3.1.3.4, 3.1.3.81), encoded by DPP1 [YDR284C]. PMID 22345606. model.S(1658,1899) curated (PR #222)
- phosphatidate (1-16:1, 2-16:1) + H+ + ATP ⇌ ADP + 1,2-diacylglycerol 3-diphosphate (1-16:1, 2-16:1) in the vacuolar membrane. PA kinase (1-16:1, 2-16:1), vacuolar membrane, no gene assigned. model.S(1658,2943) curated (PR #222)
- H2O + 1,2-diacylglycerol 3-diphosphate (1-18:0, 2-16:1) → phosphate + phosphatidate (1-18:0, 2-16:1) + 2 H+ in the vacuolar membrane. DGPP phosphatase (1-18:0, 2-16:1), vacuolar membrane (EC 3.1.3.4, 3.1.3.81), encoded by DPP1 [YDR284C]. PMID 22345606. model.S(1658,1900) curated (PR #222)
- phosphatidate (1-18:0, 2-16:1) + H+ + ATP ⇌ ADP + 1,2-diacylglycerol 3-diphosphate (1-18:0, 2-16:1) in the vacuolar membrane. PA kinase (1-18:0, 2-16:1), vacuolar membrane, no gene assigned. model.S(1658,2944) curated (PR #222)
- H2O + 1,2-diacylglycerol 3-diphosphate (1-18:1, 2-16:1) → phosphate + phosphatidate (1-18:1, 2-16:1) + 2 H+ in the vacuolar membrane. DGPP phosphatase (1-18:1, 2-16:1), vacuolar membrane (EC 3.1.3.4, 3.1.3.81), encoded by DPP1 [YDR284C]. PMID 22345606. model.S(1658,1901) curated (PR #222)
- phosphatidate (1-18:1, 2-16:1) + H+ + ATP ⇌ ADP + 1,2-diacylglycerol 3-diphosphate (1-18:1, 2-16:1) in the vacuolar membrane. PA kinase (1-18:1, 2-16:1), vacuolar membrane, no gene assigned. model.S(1658,2945) curated (PR #222)
- H2O + 1,2-diacylglycerol 3-diphosphate (1-16:0, 2-18:1) → phosphate + phosphatidate (1-16:0, 2-18:1) + 2 H+ in the vacuolar membrane. DGPP phosphatase (1-16:0, 2-18:1), vacuolar membrane (EC 3.1.3.4, 3.1.3.81), encoded by DPP1 [YDR284C]. PMID 22345606. model.S(1658,1902) curated (PR #222)
- phosphatidate (1-16:0, 2-18:1) + H+ + ATP ⇌ ADP + 1,2-diacylglycerol 3-diphosphate (1-16:0, 2-18:1) in the vacuolar membrane. PA kinase (1-16:0, 2-18:1), vacuolar membrane, no gene assigned. model.S(1658,2946) curated (PR #222)
- H2O + 1,2-diacylglycerol 3-diphosphate (1-16:1, 2-18:1) → phosphate + phosphatidate (1-16:1, 2-18:1) + 2 H+ in the vacuolar membrane. DGPP phosphatase (1-16:1, 2-18:1), vacuolar membrane (EC 3.1.3.4, 3.1.3.81), encoded by DPP1 [YDR284C]. PMID 22345606. model.S(1658,1903) curated (PR #222)
- phosphatidate (1-16:1, 2-18:1) + H+ + ATP ⇌ ADP + 1,2-diacylglycerol 3-diphosphate (1-16:1, 2-18:1) in the vacuolar membrane. PA kinase (1-16:1, 2-18:1), vacuolar membrane, no gene assigned. model.S(1658,2947) curated (PR #222)
- H2O + 1,2-diacylglycerol 3-diphosphate (1-18:0, 2-18:1) → phosphate + phosphatidate (1-18:0, 2-18:1) + 2 H+ in the vacuolar membrane. DGPP phosphatase (1-18:0, 2-18:1), vacuolar membrane (EC 3.1.3.4, 3.1.3.81), encoded by DPP1 [YDR284C]. PMID 22345606. model.S(1658,1904) curated (PR #222)
- phosphatidate (1-18:0, 2-18:1) + H+ + ATP ⇌ ADP + 1,2-diacylglycerol 3-diphosphate (1-18:0, 2-18:1) in the vacuolar membrane. PA kinase (1-18:0, 2-18:1), vacuolar membrane, no gene assigned. model.S(1658,2948) curated (PR #222)
- H2O + 1,2-diacylglycerol 3-diphosphate (1-18:1, 2-18:1) → phosphate + phosphatidate (1-18:1, 2-18:1) + 2 H+ in the vacuolar membrane. DGPP phosphatase (1-18:1, 2-18:1), vacuolar membrane (EC 3.1.3.4, 3.1.3.81), encoded by DPP1 [YDR284C]. PMID 22345606. model.S(1658,1905) curated (PR #222)
- phosphatidate (1-18:1, 2-18:1) + H+ + ATP ⇌ ADP + 1,2-diacylglycerol 3-diphosphate (1-18:1, 2-18:1) in the vacuolar membrane. PA kinase (1-18:1, 2-18:1), vacuolar membrane, no gene assigned. model.S(1658,2949) curated (PR #222)

Genes: YPR1, GRE3, DAK2, DAK1, GPP2, GPP1, SCT1, GPT2, ALE1, SLC1, TGL4, TGL5, PAH1, DPP1, ARE1, ARE2, DGA1, LDH1, TGL3, ATG15, YJU3, HFD1